A KEGG organism pathway
Organism: Amedibacterium intestinale 9CBEGH2 (Prokaryotes > Bacteria > other Bacillota > Amedibacterium)
Genes are placed on KEGG's reference pathway by orthology. The organism may not use every step.

Reactions:
(S)-2-Methylbutanoyl-CoA => 2-Methylbut-2-enoyl-CoA. (S)-2-Methylbutanoyl-CoA + Acceptor <=> 2-Methylbut-2-enoyl-CoA + Reduced acceptor (R03172, EC 1.3.8.1). Catalysed by butyryl-CoA dehydrogenase: bcd2 (A9CBEGH2_04180).
Acetyl-CoA <=> Acetoacetyl-CoA. 2 Acetyl-CoA <=> CoA + Acetoacetyl-CoA (R00238, EC 2.3.1.9). Catalysed by acetyl-CoA C-acetyltransferase: A9CBEGH2_04170.
2-Methylpropanoyl-CoA => 2-Methylprop-2-enoyl-CoA. 2-Methylpropanoyl-CoA + Acceptor <=> 2-Methylprop-2-enoyl-CoA + Reduced acceptor (R02661, EC 1.3.8.1). Catalysed by butyryl-CoA dehydrogenase: bcd2.
(S)-3-Hydroxyisobutyrate <=> (S)-Methylmalonate semialdehyde. (S)-3-Hydroxyisobutyrate + NAD+ <=> (S)-Methylmalonate semialdehyde + NADH + H+ (R05066, EC 1.1.1.31). Catalysed by 3-hydroxyisobutyrate dehydrogenase: ykwC (A9CBEGH2_01710).
(S)-Methylmalonate semialdehyde => Methylmalonate. (S)-Methylmalonate semialdehyde + NAD+ + H2O <=> Methylmalonate + NADH + H+ (R03869, EC 1.2.1.3). Catalysed by aldehyde dehydrogenase (NAD+): A9CBEGH2_11240.

Name of this pathway: Valine, leucine and isoleucine degradation - Amedibacterium intestinale 9CBEGH2
KEGG pathway absi00280
Class: Metabolism > Amino acid metabolism
